S54_minglc_871_04-11-2021 (andreas-wagner-uzh/community-assembly-2022): beta-Alanine metabolism
Organism: an organism or community that the file does not name
4 reactions.
The model file names no subsystems; reactions are grouped by the subsystem or pathway that their identifiers have in BiGG, VMH, KEGG or MetaCyc, so a group may be only a fragment of its pathway.

1. Malonyl-CoA carboxy-lyase
   Malonyl-CoA => CO2 + Acetyl-CoA  (cytosol)

2. 3-hydroxypropanoate:NAD+ oxidoreductase
   NAD + 3hpp <=> NADH + H+ + 3-Oxopropanoate  (cytosol)

3. 3-Oxopropanoate:NADP+ oxidoreductase (decarboxylating,
   NADP + CoA + 3-Oxopropanoate => NADPH + CO2 + Acetyl-CoA + H+  (cytosol)

4. L-Lysine:beta-alanine ligase (AMP-forming)
   ATP + L-Lysine + ala-B <=> PPi + AMP + beta-Alanyl-L-lysine  (cytosol)